# Porphyrin metabolism - Helicobacter pylori Shi112
KEGG pathway hhp00860
Organism: Helicobacter pylori Shi112 (Prokaryotes > Bacteria > Campylobacterota > Helicobacter)
Genes are placed on KEGG's reference pathway by orthology. The organism may not use every step.
Class: Metabolism > Metabolism of cofactors and vitamins

Porphyrins are a group of chemical compounds with the backbone ring structure consisting of four linked pyrrole units. Metal complexes of porphyrins, as well as those of corrinoids with the one-carbon shorter ring structure, play important biological roles. They include iron-containing heme, magnesium-containing chlorophyll, nickel-containing coenzyme F430 and cobalt-containing cobamide (such as vitamin B12 coenzyme) as shown in this map.

Heme biosynthesis, plants and bacteria, glutamate => heme (module M00121, complete in this genome)
Step 1: L-Glutamate => L-Glutamyl-tRNA(Glu). tRNA(Glu) + L-Glutamate + ATP <=> L-Glutamyl-tRNA(Glu) + Diphosphate + AMP (R05578, EC 6.1.1.17). Catalysed by glutamyl-tRNA synthetase: gltX (HPSH112_02545).
Step 2: L-Glutamyl-tRNA(Glu) => (S)-4-Amino-5-oxopentanoate. L-Glutamyl-tRNA(Glu) + NADPH + H+ <=> (S)-4-Amino-5-oxopentanoate + tRNA(Glu) + NADP+ (R04109, EC 1.2.1.70). Catalysed by glutamyl-tRNA reductase: hemA (HPSH112_01495).
Step 3: (S)-4-Amino-5-oxopentanoate => 5-Aminolevulinate. 5-Aminolevulinate <=> (S)-4-Amino-5-oxopentanoate (R02272, EC 5.4.3.8). Catalysed by glutamate-1-semialdehyde 2,1-aminomutase: HPSH112_01830.
Step 4: 5-Aminolevulinate => Porphobilinogen. 2 5-Aminolevulinate <=> Porphobilinogen + 2 H2O (R00036, EC 4.2.1.24). Catalysed by porphobilinogen synthase: HPSH112_00800.
Step 5: Porphobilinogen => Hydroxymethylbilane. 4 Porphobilinogen + H2O <=> Hydroxymethylbilane + 4 Ammonia (R00084, EC 2.5.1.61). Catalysed by hydroxymethylbilane synthase: hemC (HPSH112_01485).
Step 6: Hydroxymethylbilane => Uroporphyrinogen III. Hydroxymethylbilane <=> Uroporphyrinogen III + H2O (R03165, EC 4.2.1.75). Catalysed by uroporphyrinogen-III synthase: hemD (HPSH112_06095).
Step 7: Uroporphyrinogen III => Coproporphyrinogen III. Uroporphyrinogen III <=> Coproporphyrinogen III + 4 CO2 (R03197, EC 4.1.1.37). Catalysed by uroporphyrinogen decarboxylase: hemE (HPSH112_03995).
Step 8: Coproporphyrinogen III => Protoporphyrinogen IX. Coproporphyrinogen III + 2 S-Adenosyl-L-methionine <=> Protoporphyrinogen IX + 2 CO2 + 2 L-Methionine + 2 5'-Deoxyadenosine (R06895, EC 1.3.98.3). Catalysed by oxygen-independent coproporphyrinogen III oxidase: HPSH112_03685.
Step 9: Protoporphyrinogen IX => Protoporphyrin. Protoporphyrinogen IX + 3 Acceptor <=> Protoporphyrin + 3 Reduced acceptor (R12605, EC 1.3.99.-). Catalysed by protoporphyrinogen IX oxidase: HPSH112_07515.
Step 10: Protoporphyrin => Heme. Protoporphyrin + Fe2+ <=> Heme + 2 H+ (R00310, EC 4.98.1.1). Catalysed by protoporphyrin/coproporphyrin ferrochelatase: hemH (HPSH112_05345).

Further reactions
Coproporphyrin III => Fe-coproporphyrin III. Fe-coproporphyrin III + 2 H+ <=> Coproporphyrin III + Fe2+ (R11329, EC 4.99.1.9). Catalysed by protoporphyrin/coproporphyrin ferrochelatase: hemH.
Uroporphyrinogen I => Coproporphyrinogen I. Uroporphyrinogen I <=> Coproporphyrinogen I + 4 CO2 (R04972, EC 4.1.1.37). Catalysed by uroporphyrinogen decarboxylase: hemE.
Heme => Biliverdin-IX-delta + Fe2+. Heme + 3 Reduced acceptor + 3 Oxygen <=> Biliverdin-IX-delta + CO + Fe2+ + 3 Acceptor + 3 H2O (R11816, EC 1.14.99.58). Catalysed by heme oxygenase (biliverdin-IX-beta and delta-forming): HPSH112_01880.
Heme => Biliverdin-IX-beta + Fe2+. Heme + 3 Reduced acceptor + 3 Oxygen <=> Biliverdin-IX-beta + CO + Fe2+ + 3 Acceptor + 3 H2O (R11817, EC 1.14.99.58). Catalysed by heme oxygenase (biliverdin-IX-beta and delta-forming): HPSH112_01880.

Modules complete in this genome
Heme biosynthesis, plants and bacteria, glutamate => heme (M00121)
